A KEGG organism pathway
Organism: Brooklawnia propionicigenes (Prokaryotes > Bacteria > Actinomycetota > Brooklawnia)
The steps and any description are KEGG's general ones. This genome's genes are matched to them by orthology.

Reactions:
  Catechol => 2-Hydroxymuconate semialdehyde. Catechol + Oxygen <=> 2-Hydroxymuconate semialdehyde (R00816, EC 1.13.11.2). Catalysed by catechol 2,3-dioxygenase: brsh051_19160.
  4-Methylcatechol => 2-Hydroxy-5-methyl-cis,cis-muconic semialdehyde. 4-Methylcatechol + Oxygen <=> 2-Hydroxy-5-methyl-cis,cis-muconic semialdehyde (R05295, EC 1.13.11.2). Catalysed by catechol 2,3-dioxygenase: brsh051_19160.
  trans-Cinnamate => cis-3-(3-Carboxyethenyl)-3,5-cyclohexadiene-1,2-diol. trans-Cinnamate + Oxygen + NADH + H+ <=> cis-3-(3-Carboxyethenyl)-3,5-cyclohexadiene-1,2-diol + NAD+ (R06783, EC 1.14.12.19). Catalysed by 3-phenylpropionate/trans-cinnamate dioxygenase ferredoxin component: brsh051_04650.
  2,3-Dihydroxytoluene => 2-Hydroxy-6-keto-2,4-heptadienoate. 2,3-Dihydroxytoluene + Oxygen <=> 2-Hydroxy-6-keto-2,4-heptadienoate (R04089, EC 1.13.11.2). Catalysed by catechol 2,3-dioxygenase: brsh051_19160.
  epsilon-Caprolactone => 6-Hydroxyhexanoic acid. epsilon-Caprolactone + H2O <=> 6-Hydroxyhexanoic acid (R03751, EC 3.1.1.17). Catalysed by gluconolactonase: brsh051_18550, brsh051_29070.
  3-Vinylcatechol => 2-Hydroxy-6-oxoocta-2,4,7-trienoate. 3-Vinylcatechol + Oxygen <=> 2-Hydroxy-6-oxoocta-2,4,7-trienoate (R05404, EC 1.13.11.2). Catalysed by catechol 2,3-dioxygenase: brsh051_19160.
  Phenylpropanoate => cis-3-(Carboxy-ethyl)-3,5-cyclo-hexadiene-1,2-diol. Phenylpropanoate + Oxygen + NADH + H+ <=> cis-3-(Carboxy-ethyl)-3,5-cyclo-hexadiene-1,2-diol + NAD+ (R06782, EC 1.14.12.19). Catalysed by 3-phenylpropionate/trans-cinnamate dioxygenase ferredoxin component: brsh051_04650.
  1-Hydroxymethylnaphthalene => 1-Naphthaldehyde. 1-Hydroxymethylnaphthalene + NAD+ <=> 1-Naphthaldehyde + NADH + H+ (R06917, EC 1.1.1.1). Catalysed by alcohol dehydrogenase, propanol-preferring: adhP (brsh051_09130).
  (2-Naphthyl)methanol => 2-Naphthaldehyde. (2-Naphthyl)methanol + NAD+ <=> 2-Naphthaldehyde + NADH + H+ (R06927, EC 1.1.1.1). Catalysed by alcohol dehydrogenase, propanol-preferring: adhP.

The pathway described above: Degradation of aromatic compounds - Brooklawnia propionicigenes
KEGG pathway broo01220
Class: Pathway map
